One subsystem of output_orthofinder_from_ec042 (PaulineGHG/aucomana), a genome-scale metabolic model of an organism or community that the file does not name: 3 reactions and 2 genes.

reaction | equation | compartment | EC | gene rule | PMID
bifunctional protein FolD [includes: methylenetetrahydrofolat dehydrogenase; methenyltetrahydrofolate cyclohydrolase] | a 5,10-methylenetetrahydrofolate + NADP+ ⇌ a 5,10-methenyltetrahydrofolate + NADPH | cytosol | - | c0645 | -
bifunctional protein FolD [includes: methylenetetrahydrofolat dehydrogenase; methenyltetrahydrofolate cyclohydrolase] | a 5,10-methenyltetrahydrofolate + H2O ⇌ an N10-formyltetrahydrofolate + H+ | cytosol | - | c0645 | -
formyltetrahydrofolate deformylase | an N10-formyltetrahydrofolate + H2O → a tetrahydrofolate + formate + H+ | cytosol | - | c1696 | -

Subsystem: formaldehyde oxidation VII (THF pathway)